Transport reactions in Homo sapiens (part 2 of 23)
Subsystem of blankName (saracardoso/Metabolic_Models), a genome-scale metabolic model of Homo sapiens. It holds 4034 reactions and 586 genes.

157. MAR06140
   HCO3- [cytosol] + LTD4 [extracellular] + S-glutathionyl-2-4-dinitrobenzene [cytosol] ⇌ HCO3- [extracellular] + LTD4 [cytosol] + S-glutathionyl-2-4-dinitrobenzene [extracellular]
   Genes: SLCO1B1
   Evidence: PMID 14579113, 11076396
   MetaNetX MNXR106131

158. MAR06142
   20-hydroxy-arachidonate [cytosol] + glutathionyl-leukotriene C4 [extracellular] + HCO3- [extracellular] → 20-hydroxy-arachidonate [extracellular] + glutathionyl-leukotriene C4 [cytosol] + HCO3- [cytosol]
   Genes: SLCO1B1
   Evidence: PMID 14579113, 11076396
   MetaNetX MNXR106133 Closed in the default model.

159. MAR01898
   glutathionyl-leukotriene C4 [cytosol] + HCO3- [cytosol] + noradrenaline [extracellular] → glutathionyl-leukotriene C4 [extracellular] + HCO3- [extracellular] + noradrenaline [cytosol]
   Genes: SLC7A9 or SLCO1A2 or SLCO1B3
   Evidence: PMID 14579113
   MetaNetX MNXR106300 Closed in the default model.

160. MAR06172
   glutathionyl-leukotriene C4 [cytosol] + HCO3- [cytosol] + prostaglandin B2 [extracellular] ⇌ glutathionyl-leukotriene C4 [extracellular] + HCO3- [extracellular] + prostaglandin B2 [cytosol]
   Genes: SLCO1B1
   Evidence: PMID 14579113, 11076396
   MetaNetX MNXR106163

161. MAR06143
   20-hydroxy-arachidonate [cytosol] + HCO3- [extracellular] + S-glutathionyl-2-4-dinitrobenzene [extracellular] → 20-hydroxy-arachidonate [extracellular] + HCO3- [cytosol] + S-glutathionyl-2-4-dinitrobenzene [cytosol]
   Genes: SLCO1B1
   Evidence: PMID 14579113, 11076396
   MetaNetX MNXR106134 Closed in the default model.

162. MAR01878
   HCO3- [cytosol] + taurocholate [extracellular] → HCO3- [extracellular] + taurocholate [cytosol]
   Genes: SLCO1A2 or SLCO4A1 or SLCO1B3 or SLCO1B1
   MetaNetX MNXR104742 Closed in the default model.

163. MAR06144
   20-hydroxy-arachidonate [cytosol] + HCO3- [extracellular] + S-glutathionyl-ethacrynic acid [extracellular] → 20-hydroxy-arachidonate [extracellular] + HCO3- [cytosol] + S-glutathionyl-ethacrynic acid [cytosol]
   Genes: SLCO1B1
   Evidence: PMID 14579113, 11076396
   MetaNetX MNXR106135 Closed in the default model.

164. MAR01899
   HCO3- [cytosol] + noradrenaline [extracellular] + S-glutathionyl-2-4-dinitrobenzene [cytosol] → HCO3- [extracellular] + noradrenaline [cytosol] + S-glutathionyl-2-4-dinitrobenzene [extracellular]
   Genes: SLC7A9 or SLCO1A2 or SLCO1B3
   Evidence: PMID 14579113
   MetaNetX MNXR106301 Closed in the default model.

165. MAR06158
   HCO3- [cytosol] + leukotriene F4 [extracellular] + S-glutathionyl-2-4-dinitrobenzene [cytosol] ⇌ HCO3- [extracellular] + leukotriene F4 [cytosol] + S-glutathionyl-2-4-dinitrobenzene [extracellular]
   Genes: SLCO1B1
   Evidence: PMID 14579113, 11076396
   MetaNetX MNXR106149

166. MAR06197
   HCO3- [cytosol] + prostaglandin F1alpha [extracellular] + S-glutathionyl-2-4-dinitrobenzene [cytosol] ⇌ HCO3- [extracellular] + prostaglandin F1alpha [cytosol] + S-glutathionyl-2-4-dinitrobenzene [extracellular]
   Genes: SLCO1B1
   Evidence: PMID 14579113, 11076396
   MetaNetX MNXR106188

167. MAR06231
   GSH [cytosol] + HCO3- [cytosol] + prostaglandin D2 [extracellular] ⇌ GSH [extracellular] + HCO3- [extracellular] + prostaglandin D2 [cytosol]
   Genes: SLCO2A1
   Evidence: PMID 11076394, 11076396, 14579113
   MetaNetX MNXR106223

168. Bicarbonate Transport (HCl/ (Hcl/NaHCO3 Exchange) (MAR01525)
   chloride [cytosol] + H+ [cytosol] + HCO3- [extracellular] + Na+ [extracellular] ⇌ chloride [extracellular] + H+ [extracellular] + HCO3- [cytosol] + Na+ [cytosol]
   Genes: SLC4A8 or SLC4A10
   Evidence: PMID 14722772
   MetaNetX MNXR101904

169. MAR04956
   2 chloride [extracellular] + K+ [extracellular] + Na+ [extracellular] → 2 chloride [cytosol] + K+ [cytosol] + Na+ [cytosol]
   Genes: SLC12A2 or SLC12A1
   Evidence: PMID 12739168, 8640224
   MetaNetX MNXR101968

170. MAR05990
   chloride [cytosol] + K+ [cytosol] → chloride [extracellular] + K+ [extracellular]
   Genes: SLC12A7 or SLC12A4 or SLC12A5 or SLC12A6
   Evidence: PMID 12739168, 8663127
   MetaNetX MNXR100930 Closed in the default model.

171. MAR05454
   chloride [extracellular] + 2 Na+ [extracellular] + taurine [extracellular] → chloride [cytosol] + 2 Na+ [cytosol] + taurine [cytosol]
   Genes: SLC6A6
   Evidence: PMID 12719981

172. Betaine Transport by Bgt (MAR09873)
   betaine [extracellular] + chloride [extracellular] + Na+ [extracellular] ⇌ betaine [cytosol] + chloride [cytosol] + Na+ [cytosol]
   Genes: SLC6A12

173. MAR08890
   betaine [cytosol] → betaine [mitochondria]
   MetaNetX MNXR100317 Closed in the default model.

174. 2-Methylbutyrylglycine Transport, Extracellular (MAR11450)
   chloride [cytosol] + 3 Na+ [cytosol] + 2-methylbutyrylglycine [cytosol] → chloride [extracellular] + 3 Na+ [extracellular] + 2-methylbutyrylglycine [extracellular]
   Genes: SLC6A5
   Evidence: PMID 16899062, 2345678, 15817498, 12719981 Closed in the default model.

175. MAR05455
   chloride [extracellular] + glycine [extracellular] + 2 Na+ [extracellular] → chloride [cytosol] + glycine [cytosol] + 2 Na+ [cytosol]
   Genes: SLC6A9 or SLC6A14
   Evidence: PMID 12719981 Closed in the default model.

176. 3-Methyl-Crotonyl-Glycine Transport, Extracellular (MAR11453)
   chloride [cytosol] + 3 Na+ [cytosol] + 3-methylcrotonoylglycine [cytosol] → chloride [extracellular] + 3 Na+ [extracellular] + 3-methylcrotonoylglycine [extracellular]
   Genes: SLC6A5
   Evidence: PMID 20649585, 12719981 Closed in the default model.

177. MAR05457
   chloride [extracellular] + glycine [extracellular] + 3 Na+ [extracellular] → chloride [cytosol] + glycine [cytosol] + 3 Na+ [cytosol]
   Genes: SLC6A5 Closed in the default model.

178. Isovalerylglycine Transport, Extracellular (MAR11456)
   chloride [cytosol] + 3 Na+ [cytosol] + isovalerylglycine [cytosol] ⇌ chloride [extracellular] + 3 Na+ [extracellular] + isovalerylglycine [extracellular]
   Genes: SLC6A5
   Evidence: PMID 20649585, 12719981

179. MAR06058
   chloride [extracellular] → chloride [cytosol]
   Genes: SLC26A7 or SLC26A9
   Evidence: PMID 12811560
   Rhea 29825, 29823; MetaNetX MNXR96797 Closed in the default model.

180. CLCFTRtm (MAR13077)
   chloride [cytosol] → chloride [mitochondria]
   Rhea 29826, 29823 Closed in the default model.

181. Chloride Hydroxide Mitochondrial Transport (MAR13027)
   hydroxide [cytosol] + chloride [mitochondria] → chloride [cytosol] + hydroxide [mitochondria] Closed in the default model.

182. MAR08747
   2 hydroxide [mitochondria] + thiamin-PP [cytosol] → 2 hydroxide [cytosol] + thiamin-PP [mitochondria]
   MetaNetX MNXR104824 Closed in the default model.

183. MAR06533
   2 chloride [extracellular] + hydroxide [cytosol] → 2 chloride [cytosol] + hydroxide [extracellular]
   Genes: SLC26A6

184. MAR07682
   5-formyl-THF [cytosol] + hydroxide [extracellular] → 5-formyl-THF [extracellular] + hydroxide [cytosol]
   Genes: SLC19A1
   Evidence: PMID 9602167
   MetaNetX MNXR95074 Closed in the default model.

185. 5-Formyltetrahydrofolate Transport via Anion Exchange (MAR00050)
   5-formyl-THF [extracellular] + H2O [cytosol] ⇌ 5-formyl-THF [cytosol] + H2O [extracellular]
   Genes: SLC19A1
   Evidence: PMID 11375437, 14770311
   MetaNetX MNXR95074

186. MAR07684
   folate [cytosol] + hydroxide [extracellular] ⇌ folate [extracellular] + hydroxide [cytosol]
   Genes: SLC19A1
   Evidence: PMID 9602167
   MetaNetX MNXR99613

187. MAR05007
   folate [extracellular] → folate [cytosol]
   Genes: FOLR1 or FOLR3 or FOLR2
   Evidence: PMID 14739191, 14977409, 14998787, 16109384, 16171773, 16750224
   MetaNetX MNXR105408 Closed in the default model.

188. MAR05006
   folate [cytosol] → folate [mitochondria]
   Evidence: PMID 14739191, 14977409, 14998787, 16109384, 16171773, 16750224
   MetaNetX MNXR105408 Closed in the default model.

189. Folate Transport via Anion Antiport (MAR01047), EC 3.1.3.11
   folate [extracellular] + H2O [cytosol] ⇌ folate [cytosol] + H2O [extracellular]
   Genes: SLC19A1
   Evidence: PMID 11375437, 14770311
   MetaNetX MNXR99613

190. Folate Transport by ABCa11 (MAR09882)
   ATP [cytosol] + folate [cytosol] + H2O [cytosol] → ADP [cytosol] + folate [extracellular] + H+ [cytosol] + Pi [cytosol]
   Genes: ABCB4 or ABCC2 or ABCC1 or ABCC5 or ABCG2 or ABCC11 or ABCC4 Closed in the default model.

191. Transport of Folate (MAR06893)
   folate [extracellular] + H+ [extracellular] → folate [cytosol] + H+ [cytosol]
   Genes: SLC46A1
   Evidence: PMID 19762432
   MetaNetX MNXR99612 Closed in the default model.

192. Folate Transport by Oats (MAR09884)
   folate [extracellular] + sulfate [cytosol] → folate [cytosol] + sulfate [extracellular]
   Genes: SLC22A7 or SLC22A8 or SLC22A11 Closed in the default model.

193. MAR04946
   2 HCO3- [cytosol] + sulfate [extracellular] → 2 HCO3- [extracellular] + sulfate [cytosol]
   Genes: SLC26A3 or SLC26A8 or SLC26A1 or SLC26A7 or SLC26A2 or SLC26A9 or SLC26A11
   Evidence: PMID 12759755
   MetaNetX MNXR104463 Closed in the default model.

194. Transport of Phosphoenolpyruvate (MAR09112), EC 1.5.1.2
   HCO3- [extracellular] + PEP [cytosol] ⇌ HCO3- [cytosol] + PEP [extracellular]

195. MAR01900
   HCO3- [cytosol] + noradrenaline [extracellular] + S-glutathionyl-ethacrynic acid [cytosol] → HCO3- [extracellular] + noradrenaline [cytosol] + S-glutathionyl-ethacrynic acid [extracellular]
   Genes: SLC7A9 or SLCO1A2 or SLCO1B3
   Evidence: PMID 14579113
   MetaNetX MNXR106302 Closed in the default model.

196. Transport of Deoxycholate, Antiport with Bicarbonate (MAR10015)
   3alpha,12alpha-dihydroxy-5beta-cholanate [cytosol] + HCO3- [extracellular] ⇌ HCO3- [cytosol] + 3alpha,12alpha-dihydroxy-5beta-cholanate [extracellular]
   Evidence: PMID 9334206

197. MAR01902
   HCO3- [cytosol] + serotonin [extracellular] + S-glutathionyl-2-4-dinitrobenzene [cytosol] → HCO3- [extracellular] + serotonin [cytosol] + S-glutathionyl-2-4-dinitrobenzene [extracellular]
   Genes: SLC7A9 or SLCO1A2 or SLCO1B3
   Evidence: PMID 14579113
   MetaNetX MNXR106304 Closed in the default model.

198. Transport of Taurodeoxycholate, Antiport with Bicarbonate (MAR10021)
   HCO3- [extracellular] + taurodeoxycholate [cytosol] ⇌ HCO3- [cytosol] + taurodeoxycholate [extracellular]
   Evidence: PMID 9334206

199. MAR01903
   HCO3- [cytosol] + serotonin [extracellular] + S-glutathionyl-ethacrynic acid [cytosol] → HCO3- [extracellular] + serotonin [cytosol] + S-glutathionyl-ethacrynic acid [extracellular]
   Genes: SLC7A9 or SLCO1A2 or SLCO1B3
   Evidence: PMID 14579113
   MetaNetX MNXR106305 Closed in the default model.

200. Transport of 5Beta-Cholestane-3Alpha, 7Alpha, 12Alpha, 24S, 25-Pentol, Atiport with Bicarbonate (MAR10156)
   HCO3- [extracellular] + 5beta-cholestane-3alpha,7alpha,12alpha,24s,25-pentol [cytosol] → HCO3- [cytosol] + 5beta-cholestane-3alpha,7alpha,12alpha,24s,25-pentol [extracellular]
   Evidence: PMID 9334206 Closed in the default model.

201. MAR01904
   acetylcholine [extracellular] + glutathionyl-leukotriene C4 [cytosol] + HCO3- [cytosol] → acetylcholine [cytosol] + glutathionyl-leukotriene C4 [extracellular] + HCO3- [extracellular]
   Genes: SLC7A9 or SLCO1A2 or SLCO1B3
   Evidence: PMID 14579113
   MetaNetX MNXR106306 Closed in the default model.

202. MAR06245
   acetylcholine [cytosol] → acetylcholine [extracellular]
   Genes: SLC22A2 or SLC22A3 or SLC22A1
   Evidence: PMID 12883891
   MetaNetX MNXR95267 Closed in the default model.

203. MAR01905
   acetylcholine [extracellular] + HCO3- [cytosol] + S-glutathionyl-2-4-dinitrobenzene [cytosol] → acetylcholine [cytosol] + HCO3- [extracellular] + S-glutathionyl-2-4-dinitrobenzene [extracellular]
   Genes: SLC7A9 or SLCO1A2 or SLCO1B3
   Evidence: PMID 14579113
   MetaNetX MNXR106307 Closed in the default model.

204. MAR07681
   3 acetylcholine [cytosol] + 2 ATP [cytosol] + 2 H2O [cytosol] → 3 acetylcholine [extracellular] + 2 ADP [cytosol] + 2 H+ [cytosol] + 2 Pi [cytosol]
   Genes: SLC18A3
   MetaNetX MNXR95266 Closed in the default model.

205. MAR01906
   acetylcholine [extracellular] + HCO3- [cytosol] + S-glutathionyl-ethacrynic acid [cytosol] → acetylcholine [cytosol] + HCO3- [extracellular] + S-glutathionyl-ethacrynic acid [extracellular]
   Genes: SLC7A9 or SLCO1A2 or SLCO1B3
   Evidence: PMID 14579113
   MetaNetX MNXR106308 Closed in the default model.

206. MAR08363
   acetylcholine [cytosol] → acetylcholine [nucleus]
   MetaNetX MNXR95267 Closed in the default model.

207. Acetylcholine Secretion via Secretory Vesicle (ATP Driven) (MAR00058)
   acetylcholine [cytosol] + ATP [cytosol] + H2O [cytosol] → acetylcholine [extracellular] + ADP [cytosol] + H+ [cytosol] + Pi [cytosol]
   Genes: SLC18A3
   Evidence: PMID 12827358, 15383652
   MetaNetX MNXR95266 Closed in the default model.

208. MAR06216
   acetylcholine [extracellular] + GSH [cytosol] + HCO3- [cytosol] → acetylcholine [cytosol] + GSH [extracellular] + HCO3- [extracellular]
   Genes: SLCO1A2 and SLCO1B3
   Evidence: PMID 14579113
   MetaNetX MNXR106208 Closed in the default model.

209. Malonate Transport, Antiport with Bicarbonate (MAR10362)
   HCO3- [extracellular] + malonate [cytosol] → HCO3- [cytosol] + malonate [extracellular]
   Evidence: PMID 3627105 Closed in the default model.

210. MAR01907
   dopamine [extracellular] + glutathionyl-leukotriene C4 [cytosol] + HCO3- [cytosol] → dopamine [cytosol] + glutathionyl-leukotriene C4 [extracellular] + HCO3- [extracellular]
   Genes: SLC7A9 or SLCO1A2 or SLCO1B3
   Evidence: PMID 14579113
   MetaNetX MNXR106309 Closed in the default model.

211. MAR06732
   dopamine [cytosol] → dopamine [extracellular]
   Genes: SLC22A2 or SLC22A3 or SLC29A4 or SLC22A1
   Evidence: PMID 12883891
   MetaNetX MNXR97758 Closed in the default model.

212. MAR01908
   dopamine [extracellular] + HCO3- [cytosol] + S-glutathionyl-2-4-dinitrobenzene [cytosol] → dopamine [cytosol] + HCO3- [extracellular] + S-glutathionyl-2-4-dinitrobenzene [extracellular]
   Genes: SLC7A9 or SLCO1A2 or SLCO1B3
   Evidence: PMID 14579113
   MetaNetX MNXR106310 Closed in the default model.

213. MAR07636
   2 ATP [cytosol] + 3 dopamine [cytosol] + 2 H2O [cytosol] → 2 ADP [cytosol] + 3 dopamine [extracellular] + 2 H+ [cytosol] + 2 Pi [cytosol]
   Genes: SLC18A1 or SLC18A2
   MetaNetX MNXR97756 Closed in the default model.

214. MAR01909
   dopamine [extracellular] + HCO3- [cytosol] + S-glutathionyl-ethacrynic acid [cytosol] → dopamine [cytosol] + HCO3- [extracellular] + S-glutathionyl-ethacrynic acid [extracellular]
   Genes: SLC7A9 or SLCO1A2 or SLCO1B3
   Evidence: PMID 14579113
   MetaNetX MNXR106311 Closed in the default model.

215. Secretion of Dopamine via Secretory Vesicle (ATP Driven) (MAR00334), EC 2.1.1.6
   ATP [cytosol] + dopamine [cytosol] + H2O [cytosol] → ADP [cytosol] + dopamine [extracellular] + H+ [cytosol] + Pi [cytosol]
   Genes: SLC18A1 or SLC18A2
   Evidence: PMID 12827358, 15383652
   MetaNetX MNXR97756 Closed in the default model.

216. MAR06217
   dopamine [extracellular] + GSH [cytosol] + HCO3- [cytosol] → dopamine [cytosol] + GSH [extracellular] + HCO3- [extracellular]
   Genes: SLCO1A2 and SLCO1B3
   Evidence: PMID 14579113
   MetaNetX MNXR106209 Closed in the default model.

217. Ursodeoxycholic acid 3-sulfate transport via bicarbonate countertransport (MAR12304)
   HCO3- [cytosol] + Ursodeoxycholic acid 3-sulfate [extracellular] ⇌ HCO3- [extracellular] + Ursodeoxycholic acid 3-sulfate [cytosol]
   Genes: SLCO1B3 or SLCO1B1
   Evidence: PMID 19131563

218. Ursodeoxycholic acid 3-sulfate ABC bile acid transporter (MAR12303)
   ATP [cytosol] + H2O [cytosol] + Ursodeoxycholic acid 3-sulfate [cytosol] → ADP [cytosol] + H+ [cytosol] + Pi [cytosol] + Ursodeoxycholic acid 3-sulfate [extracellular]
   Genes: ABCC2 or ABCC3 or ABCG2 or ABCC4
   Evidence: PMID 19131563, 25210150 Closed in the default model.

219. MAR06733
   dopamine [extracellular] + 2 Na+ [extracellular] → dopamine [cytosol] + 2 Na+ [cytosol]
   Genes: SLC6A2 or SLC6A3

220. MAR09614
   dopamine [extracellular] + Na+ [extracellular] → dopamine [cytosol] + Na+ [cytosol]
   Genes: SLC6A3 Closed in the default model.

221. Dopa Transport by Ent4 (MAR09878)
   dopamine [extracellular] + H+ [extracellular] → dopamine [cytosol] + H+ [cytosol]
   Genes: SLC29A4 Closed in the default model.

222. MAR04433
   glutathionyl-leukotriene C4 [cytosol] + HCO3- [cytosol] + histamine [extracellular] → glutathionyl-leukotriene C4 [extracellular] + HCO3- [extracellular] + histamine [cytosol]
   Genes: SLCO1A2 and SLCO1B3
   Evidence: PMID 14579113
   MetaNetX MNXR106297 Closed in the default model.

223. MAR04999
   histamine [cytosol] → histamine [extracellular]
   Genes: SLC22A2 or SLC22A3 or SLC22A1
   Evidence: PMID 12883891
   MetaNetX MNXR100641 Closed in the default model.

224. MAR04434
   HCO3- [cytosol] + histamine [extracellular] + S-glutathionyl-2-4-dinitrobenzene [cytosol] → HCO3- [extracellular] + histamine [cytosol] + S-glutathionyl-2-4-dinitrobenzene [extracellular]
   Genes: SLCO1A2 and SLCO1B3
   Evidence: PMID 14579113
   MetaNetX MNXR106298 Closed in the default model.

225. MAR07633
   2 ATP [cytosol] + 2 H2O [cytosol] + 3 histamine [cytosol] → 2 ADP [cytosol] + 2 H+ [cytosol] + 3 histamine [extracellular] + 2 Pi [cytosol]
   Genes: SLC18A1 or SLC18A2
   MetaNetX MNXR100640

226. MAR04435
   HCO3- [cytosol] + histamine [extracellular] + S-glutathionyl-ethacrynic acid [cytosol] → HCO3- [extracellular] + histamine [cytosol] + S-glutathionyl-ethacrynic acid [extracellular]
   Genes: SLCO1A2 and SLCO1B3
   Evidence: PMID 14579113
   MetaNetX MNXR106299 Closed in the default model.

227. Histamine Secretion via Secretory Vesicle (ATP Driven) (MAR01442), EC 2.7.1.1
   ATP [cytosol] + H2O [cytosol] + histamine [cytosol] → ADP [cytosol] + H+ [cytosol] + histamine [extracellular] + Pi [cytosol]
   Genes: SLC18A1 or SLC18A2
   Evidence: PMID 12827358, 15383652
   MetaNetX MNXR100640 Closed in the default model.

228. MAR04436
   GSH [cytosol] + HCO3- [cytosol] + histamine [extracellular] → GSH [extracellular] + HCO3- [extracellular] + histamine [cytosol]
   Genes: SLCO1A2 and SLCO1B3
   Evidence: PMID 14579113
   MetaNetX MNXR106205 Closed in the default model.

229. S-Adenosyl-L-Methionine:Histamine N-Tele-Methyltransferase, Extracellular (MAR11777)
   histamine + SAM → H+ + SAH + N-methylhistamine  (extracellular)
   Genes: HNMT
   Evidence: PMID 12358773

230. MAR05432
   HCO3- [cytosol] + Na+ [cytosol] → HCO3- [extracellular] + Na+ [extracellular]
   Genes: SLC4A7
   MetaNetX MNXR100485

231. MAR05448
   HCO3- [cytosol] + 2 Na+ [cytosol] → HCO3- [extracellular] + 2 Na+ [extracellular]
   Genes: SLC4A4 or SLC4A5
   Evidence: PMID 14722772
   MetaNetX MNXR100573 Closed in the default model.

232. MAR06062
   glycolithocholate [extracellular] + GSH [cytosol] + HCO3- [cytosol] → glycolithocholate [cytosol] + GSH [extracellular] + HCO3- [extracellular]
   Genes: SLCO1A2 and SLCO1B3
   Evidence: PMID 11076394, 11076396, 14579113
   MetaNetX MNXR106042 Closed in the default model.

233. MAR06067
   GSH [cytosol] + HCO3- [cytosol] + sulfotaurolithocholate [extracellular] → GSH [extracellular] + HCO3- [extracellular] + sulfotaurolithocholate [cytosol]
   Genes: SLCO1A2 and SLCO1B3
   Evidence: PMID 11076394, 11076396, 14579113
   MetaNetX MNXR106047 Closed in the default model.

234. MAR06392
   ATP [cytosol] + H2O [cytosol] + sulfotaurolithocholate [cytosol] → ADP [cytosol] + H+ [cytosol] + Pi [cytosol] + sulfotaurolithocholate [extracellular]
   Genes: ABCC1
   Evidence: PMID 17404808
   MetaNetX MNXR106316 Closed in the default model.

235. MAR06089
   glutathionyl-leukotriene C4 [cytosol] + HCO3- [cytosol] + sulfotaurolithocholate [extracellular] → glutathionyl-leukotriene C4 [extracellular] + HCO3- [extracellular] + sulfotaurolithocholate [cytosol]
   Genes: SLCO1A2 and SLCO1B3
   Evidence: PMID 11076394, 11076396, 14579113
   MetaNetX MNXR106084 Closed in the default model.

236. MAR06090
   HCO3- [cytosol] + S-glutathionyl-2-4-dinitrobenzene [cytosol] + sulfotaurolithocholate [extracellular] → HCO3- [extracellular] + S-glutathionyl-2-4-dinitrobenzene [extracellular] + sulfotaurolithocholate [cytosol]
   Genes: SLCO1A2 and SLCO1B3
   Evidence: PMID 11076394, 11076396, 14579113
   MetaNetX MNXR106085 Closed in the default model.

237. MAR06091
   HCO3- [cytosol] + S-glutathionyl-ethacrynic acid [cytosol] + sulfotaurolithocholate [extracellular] → HCO3- [extracellular] + S-glutathionyl-ethacrynic acid [extracellular] + sulfotaurolithocholate [cytosol]
   Genes: SLCO1A2 and SLCO1B3
   Evidence: PMID 11076394, 11076396, 14579113
   MetaNetX MNXR106086 Closed in the default model.

238. MAR09621
   Na+ [extracellular] + sulfotaurolithocholate [extracellular] → Na+ [cytosol] + sulfotaurolithocholate [cytosol]
   Genes: SLC10A6

239. MAR06068
   glutathionyl-leukotriene C4 [cytosol] + HCO3- [cytosol] + lithocholate [extracellular] → glutathionyl-leukotriene C4 [extracellular] + HCO3- [extracellular] + lithocholate [cytosol]
   Genes: SLCO1A2 and SLCO1B3
   Evidence: PMID 11076394, 11076396, 14579113
   MetaNetX MNXR106063 Closed in the default model.

240. Transport of Lithocholate, Active Transport (MAR10010), EC 6.3.2.11
   ATP [cytosol] + H2O [cytosol] + lithocholate [cytosol] → ADP [cytosol] + H+ [cytosol] + lithocholate [extracellular] + Pi [cytosol]
   Genes: ABCB11 or ABCC3 or ABCC11
   Evidence: PMID 19498215 Closed in the default model.

241. Transport of Lithocholate, Sodium Symport (MAR10011)
   lithocholate [cytosol] + Na+ [cytosol] → lithocholate [extracellular] + Na+ [extracellular]
   Genes: SLC10A1
   Evidence: PMID 19498215 Closed in the default model.

242. MAR06071
   glutathionyl-leukotriene C4 [cytosol] + HCO3- [cytosol] + taurolithocholate [extracellular] → glutathionyl-leukotriene C4 [extracellular] + HCO3- [extracellular] + taurolithocholate [cytosol]
   Genes: SLCO1A2 and SLCO1B3
   Evidence: PMID 11076394, 11076396, 14579113
   MetaNetX MNXR106066 Closed in the default model.

243. Transprot of Taurolithocholate, Peroxisomal (MAR11365)
   taurolithocholate [cytosol] → taurolithocholate [peroxisome] Closed in the default model.

244. MAR06072
   HCO3- [cytosol] + S-glutathionyl-2-4-dinitrobenzene [cytosol] + taurolithocholate [extracellular] → HCO3- [extracellular] + S-glutathionyl-2-4-dinitrobenzene [extracellular] + taurolithocholate [cytosol]
   Genes: SLCO1A2 and SLCO1B3
   Evidence: PMID 11076394, 11076396, 14579113
   MetaNetX MNXR106067 Closed in the default model.

245. MAR06073
   HCO3- [cytosol] + S-glutathionyl-ethacrynic acid [cytosol] + taurolithocholate [extracellular] → HCO3- [extracellular] + S-glutathionyl-ethacrynic acid [extracellular] + taurolithocholate [cytosol]
   Genes: SLCO1A2 and SLCO1B3
   Evidence: PMID 11076394, 11076396, 14579113
   MetaNetX MNXR106068 Closed in the default model.

246. MAR06074
   glutathionyl-leukotriene C4 [cytosol] + glycolithocholate [extracellular] + HCO3- [cytosol] → glutathionyl-leukotriene C4 [extracellular] + glycolithocholate [cytosol] + HCO3- [extracellular]
   Genes: SLCO1A2 and SLCO1B3
   Evidence: PMID 11076394, 11076396, 14579113
   MetaNetX MNXR106069 Closed in the default model.

247. MAR06075
   glycolithocholate [extracellular] + HCO3- [cytosol] + S-glutathionyl-2-4-dinitrobenzene [cytosol] → glycolithocholate [cytosol] + HCO3- [extracellular] + S-glutathionyl-2-4-dinitrobenzene [extracellular]
   Genes: SLCO1A2 and SLCO1B3
   Evidence: PMID 11076394, 11076396, 14579113
   MetaNetX MNXR106070 Closed in the default model.

248. MAR06076
   glycolithocholate [extracellular] + HCO3- [cytosol] + S-glutathionyl-ethacrynic acid [cytosol] → glycolithocholate [cytosol] + HCO3- [extracellular] + S-glutathionyl-ethacrynic acid [extracellular]
   Genes: SLCO1A2 and SLCO1B3
   Evidence: PMID 11076394, 11076396, 14579113
   MetaNetX MNXR106071 Closed in the default model.

249. MAR06077
   glutathionyl-leukotriene C4 [cytosol] + HCO3- [cytosol] + ursodeoxycholate [extracellular] → glutathionyl-leukotriene C4 [extracellular] + HCO3- [extracellular] + ursodeoxycholate [cytosol]
   Genes: SLCO1A2 and SLCO1B3
   Evidence: PMID 11076394, 11076396, 14579113
   MetaNetX MNXR106072 Closed in the default model.

250. Transport of Bile Acid, Ursodeoxycholate, Active Transport (MAR10453)
   ATP [cytosol] + H2O [cytosol] + ursodeoxycholate [cytosol] → ADP [cytosol] + H+ [cytosol] + Pi [cytosol] + ursodeoxycholate [extracellular]
   Genes: ABCC2 or ABCB11 or ABCC3 or ABCC4
   Evidence: PMID 19498215 Closed in the default model.

251. MAR06078
   HCO3- [cytosol] + S-glutathionyl-2-4-dinitrobenzene [cytosol] + ursodeoxycholate [extracellular] → HCO3- [extracellular] + S-glutathionyl-2-4-dinitrobenzene [extracellular] + ursodeoxycholate [cytosol]
   Genes: SLCO1A2 and SLCO1B3
   Evidence: PMID 11076394, 11076396, 14579113
   MetaNetX MNXR106073 Closed in the default model.

252. MAR06079
   HCO3- [cytosol] + S-glutathionyl-ethacrynic acid [cytosol] + ursodeoxycholate [extracellular] → HCO3- [extracellular] + S-glutathionyl-ethacrynic acid [extracellular] + ursodeoxycholate [cytosol]
   Genes: SLCO1A2 and SLCO1B3
   Evidence: PMID 11076394, 11076396, 14579113
   MetaNetX MNXR106074 Closed in the default model.

253. Ursodeoxycholic acid transport via bicarbonate countertransport (MAR12306)
   HCO3- [cytosol] + ursodeoxycholate [extracellular] → HCO3- [extracellular] + ursodeoxycholate [cytosol]
   Genes: SLCO1B3 or SLCO1B1 or SLC51A or SLC51B
   Evidence: PMID 25210150, 26579438 Closed in the default model.

254. Ursodeoxycholic acid transport via sodium cotransport (MAR12307)
   2 Na+ [extracellular] + ursodeoxycholate [extracellular] → 2 Na+ [cytosol] + ursodeoxycholate [cytosol]
   Genes: SLC10A1 or SLC10A2
   Evidence: PMID 25210150, 26579438 Closed in the default model.

255. MAR06080
   glutathionyl-leukotriene C4 [cytosol] + HCO3- [cytosol] + tauroursodeoxycholate [extracellular] → glutathionyl-leukotriene C4 [extracellular] + HCO3- [extracellular] + tauroursodeoxycholate [cytosol]
   Genes: SLCO1A2 and SLCO1B3
   Evidence: PMID 11076394, 11076396, 14579113
   MetaNetX MNXR106075 Closed in the default model.

256. MAR06081
   HCO3- [cytosol] + S-glutathionyl-2-4-dinitrobenzene [cytosol] + tauroursodeoxycholate [extracellular] → HCO3- [extracellular] + S-glutathionyl-2-4-dinitrobenzene [extracellular] + tauroursodeoxycholate [cytosol]
   Genes: SLCO1A2 and SLCO1B3
   Evidence: PMID 11076394, 11076396, 14579113
   MetaNetX MNXR106076 Closed in the default model.

257. MAR06082
   HCO3- [cytosol] + S-glutathionyl-ethacrynic acid [cytosol] + tauroursodeoxycholate [extracellular] → HCO3- [extracellular] + S-glutathionyl-ethacrynic acid [extracellular] + tauroursodeoxycholate [cytosol]
   Genes: SLCO1A2 and SLCO1B3
   Evidence: PMID 11076394, 11076396, 14579113
   MetaNetX MNXR106077 Closed in the default model.

258. MAR06083
   glutathionyl-leukotriene C4 [cytosol] + glycoursodeoxycholate [extracellular] + HCO3- [cytosol] → glutathionyl-leukotriene C4 [extracellular] + glycoursodeoxycholate [cytosol] + HCO3- [extracellular]
   Genes: SLCO1A2 and SLCO1B3
   Evidence: PMID 11076394, 11076396, 14579113
   MetaNetX MNXR106078 Closed in the default model.

259. MAR06084
   glycoursodeoxycholate [extracellular] + HCO3- [cytosol] + S-glutathionyl-2-4-dinitrobenzene [cytosol] → glycoursodeoxycholate [cytosol] + HCO3- [extracellular] + S-glutathionyl-2-4-dinitrobenzene [extracellular]
   Genes: SLCO1A2 and SLCO1B3
   Evidence: PMID 11076394, 11076396, 14579113
   MetaNetX MNXR106079 Closed in the default model.

260. MAR06085
   glycoursodeoxycholate [extracellular] + HCO3- [cytosol] + S-glutathionyl-ethacrynic acid [cytosol] → glycoursodeoxycholate [cytosol] + HCO3- [extracellular] + S-glutathionyl-ethacrynic acid [extracellular]
   Genes: SLCO1A2 and SLCO1B3
   Evidence: PMID 11076394, 11076396, 14579113
   MetaNetX MNXR106080 Closed in the default model.

261. MAR06086
   glutathionyl-leukotriene C4 [cytosol] + HCO3- [cytosol] + sulfoglycolithocholate [extracellular] → glutathionyl-leukotriene C4 [extracellular] + HCO3- [extracellular] + sulfoglycolithocholate [cytosol]
   Genes: SLCO1A2 and SLCO1B3
   Evidence: PMID 11076394, 11076396, 14579113
   MetaNetX MNXR106081 Closed in the default model.

262. MAR06087
   HCO3- [cytosol] + S-glutathionyl-2-4-dinitrobenzene [cytosol] + sulfoglycolithocholate [extracellular] → HCO3- [extracellular] + S-glutathionyl-2-4-dinitrobenzene [extracellular] + sulfoglycolithocholate [cytosol]
   Genes: SLCO1A2 and SLCO1B3
   Evidence: PMID 11076394, 11076396, 14579113
   MetaNetX MNXR106082 Closed in the default model.

263. MAR06088
   HCO3- [cytosol] + S-glutathionyl-ethacrynic acid [cytosol] + sulfoglycolithocholate [extracellular] → HCO3- [extracellular] + S-glutathionyl-ethacrynic acid [extracellular] + sulfoglycolithocholate [cytosol]
   Genes: SLCO1A2 and SLCO1B3
   Evidence: PMID 11076394, 11076396, 14579113
   MetaNetX MNXR106083 Closed in the default model.

264. MAR06092
   glutathionyl-leukotriene C4 [cytosol] + HCO3- [cytosol] + sulfochenodeoxycholate [extracellular] → glutathionyl-leukotriene C4 [extracellular] + HCO3- [extracellular] + sulfochenodeoxycholate [cytosol]
   Genes: SLCO1A2 and SLCO1B3
   Evidence: PMID 11076394, 11076396, 14579113
   MetaNetX MNXR106087 Closed in the default model.

265. Transport of Bile Acid, Sulfochenodeoxycholate, Active Transport (MAR10454)
   ATP [cytosol] + H2O [cytosol] + sulfochenodeoxycholate [cytosol] → ADP [cytosol] + H+ [cytosol] + Pi [cytosol] + sulfochenodeoxycholate [extracellular]
   Genes: ABCC2 or ABCC3 or ABCG2 or ABCC4
   Evidence: PMID 19498215 Closed in the default model.

266. MAR05439
   2 Na+ [extracellular] + sulfochenodeoxycholate [extracellular] → 2 Na+ [cytosol] + sulfochenodeoxycholate [cytosol]
   Genes: SLC10A1 or SLC10A2
   Evidence: PMID 11076396, 11819755, 17404808, 6384004
   MetaNetX MNXR105485 Closed in the default model.

267. MAR06093
   HCO3- [cytosol] + S-glutathionyl-2-4-dinitrobenzene [cytosol] + sulfochenodeoxycholate [extracellular] → HCO3- [extracellular] + S-glutathionyl-2-4-dinitrobenzene [extracellular] + sulfochenodeoxycholate [cytosol]
   Genes: SLCO1A2 and SLCO1B3
   Evidence: PMID 11076394, 11076396, 14579113
   MetaNetX MNXR106088 Closed in the default model.

268. Chenodeoxycholic acid 3-sulfate transport via bicarbonate countertransport (MAR12182)
   HCO3- [cytosol] + sulfochenodeoxycholate [extracellular] → HCO3- [extracellular] + sulfochenodeoxycholate [cytosol]
   Genes: SLCO1B3 or SLCO1B1
   Evidence: PMID 19131563 Closed in the default model.

269. MAR06096
   HCO3- [cytosol] + thyroxine [extracellular] → HCO3- [extracellular] + thyroxine [cytosol]
   Genes: SLCO1A2 or SLCO4A1 or SLCO1B1 or SLCO1C1
   MetaNetX MNXR104855 Closed in the default model.

270. MAR06055
   thyroxine [cytosol] → thyroxine [extracellular]
   Genes: SLCO4A1 or SLCO1B1 or SLCO1C1 or SLC16A2 or SLCO3A1
   Evidence: PMID 12883891, 12856180, 11023036, 1554704, 18021224, 4553030, 793184, 8725559, 8781017, 12739169
   MetaNetX MNXR104856 Closed in the default model.

271. MAR06097
   GSH [cytosol] + HCO3- [cytosol] + thyroxine [extracellular] → GSH [extracellular] + HCO3- [extracellular] + thyroxine [cytosol]
   Genes: SLCO1A2 and SLCO1B3
   Evidence: PMID 11076394, 11076396, 14579113
   MetaNetX MNXR106091 Closed in the default model.

272. MAR06112
   HCO3- [cytosol] + S-glutathionyl-2-4-dinitrobenzene [cytosol] + thyroxine [extracellular] → HCO3- [extracellular] + S-glutathionyl-2-4-dinitrobenzene [extracellular] + thyroxine [cytosol]
   Genes: SLCO1A2 and SLCO1B3
   Evidence: PMID 14579113, 11076396
   MetaNetX MNXR106104 Closed in the default model.

273. MAR06113
   HCO3- [cytosol] + S-glutathionyl-ethacrynic acid [cytosol] + thyroxine [extracellular] → HCO3- [extracellular] + S-glutathionyl-ethacrynic acid [extracellular] + thyroxine [cytosol]
   Genes: SLCO1A2 and SLCO1B3
   Evidence: PMID 14579113, 11076396
   MetaNetX MNXR106105 Closed in the default model.

274. MAR06098
   HCO3- [cytosol] + triiodothyronine [extracellular] → HCO3- [extracellular] + triiodothyronine [cytosol]
   Genes: SLCO1A2 or SLCO4A1 or SLCO1B3 or SLCO1B1 or SLCO1C1
   MetaNetX MNXR104938 Closed in the default model.

275. MAR06056
   triiodothyronine [cytosol] → triiodothyronine [extracellular]
   Genes: SLC16A2
   Evidence: PMID 12883891, 12856180, 11023036, 1554704, 18021224, 4553030, 793184, 8725559, 8781017, 12739169
   MetaNetX MNXR104939 Closed in the default model.

276. MAR06099
   GSH [cytosol] + HCO3- [cytosol] + triiodothyronine [extracellular] → GSH [extracellular] + HCO3- [extracellular] + triiodothyronine [cytosol]
   Genes: SLCO1A2 and SLCO1B3
   Evidence: PMID 11076394, 11076396, 14579113
   MetaNetX MNXR106092 Closed in the default model.

277. MAR06797
   triiodothyronine [cytosol] → triiodothyronine [endoplasmic reticulum] Closed in the default model.

278. MAR06114
   glutathionyl-leukotriene C4 [cytosol] + HCO3- [cytosol] + triiodothyronine [extracellular] → glutathionyl-leukotriene C4 [extracellular] + HCO3- [extracellular] + triiodothyronine [cytosol]
   Genes: SLCO1A2 and SLCO1B3
   Evidence: PMID 14579113, 11076396
   MetaNetX MNXR106106 Closed in the default model.

279. MAR06116
   HCO3- [cytosol] + S-glutathionyl-ethacrynic acid [cytosol] + triiodothyronine [extracellular] → HCO3- [extracellular] + S-glutathionyl-ethacrynic acid [extracellular] + triiodothyronine [cytosol]
   Genes: SLCO1A2 and SLCO1B3
   Evidence: PMID 14579113, 11076396
   MetaNetX MNXR106108 Closed in the default model.

280. MAR06100
   GSH [cytosol] + HCO3- [cytosol] + reverse triiodthyronine [extracellular] → GSH [extracellular] + HCO3- [extracellular] + reverse triiodthyronine [cytosol]
   Genes: SLCO1A2 and SLCO1B3
   Evidence: PMID 11076394, 11076396, 14579113
   MetaNetX MNXR106093 Closed in the default model.

281. MAR06257
   reverse triiodthyronine [cytosol] ⇌ reverse triiodthyronine [extracellular]
   Genes: SLCO4A1 or SLCO1B1 or SLCO1C1
   Evidence: PMID 12883891, 12856180, 11023036, 1554704, 18021224, 4553030, 793184, 8725559, 8781017, 12739169
   MetaNetX MNXR106237

282. MAR06117
   glutathionyl-leukotriene C4 [cytosol] + HCO3- [cytosol] + reverse triiodthyronine [extracellular] → glutathionyl-leukotriene C4 [extracellular] + HCO3- [extracellular] + reverse triiodthyronine [cytosol]
   Genes: SLCO1A2 and SLCO1B3
   Evidence: PMID 14579113, 11076396
   MetaNetX MNXR106109 Closed in the default model.

283. MAR06118
   HCO3- [cytosol] + reverse triiodthyronine [extracellular] + S-glutathionyl-2-4-dinitrobenzene [cytosol] → HCO3- [extracellular] + reverse triiodthyronine [cytosol] + S-glutathionyl-2-4-dinitrobenzene [extracellular]
   Genes: SLCO1A2 and SLCO1B3
   Evidence: PMID 14579113, 11076396
   MetaNetX MNXR106110 Closed in the default model.

284. MAR06119
   HCO3- [cytosol] + reverse triiodthyronine [extracellular] + S-glutathionyl-ethacrynic acid [cytosol] → HCO3- [extracellular] + reverse triiodthyronine [cytosol] + S-glutathionyl-ethacrynic acid [extracellular]
   Genes: SLCO1A2 and SLCO1B3
   Evidence: PMID 14579113, 11076396
   MetaNetX MNXR106111 Closed in the default model.

285. MAR06101
   HCO3- [cytosol] + prostaglandin E2 [extracellular] → HCO3- [extracellular] + prostaglandin E2 [cytosol]
   Genes: SLCO1A2 or SLCO4A1 or SLCO2A1 or SLCO3A1
   MetaNetX MNXR103201

286. MAR08935
   ATP [cytosol] + H2O [cytosol] + prostaglandin E2 [cytosol] → ADP [cytosol] + H+ [cytosol] + Pi [cytosol] + prostaglandin E2 [extracellular]
   Genes: ABCC4
   MetaNetX MNXR103203

287. MAR06102
   GSH [cytosol] + HCO3- [cytosol] + prostaglandin E2 [extracellular] → GSH [extracellular] + HCO3- [extracellular] + prostaglandin E2 [cytosol]
   Genes: SLCO1A2 and SLCO1B3
   Evidence: PMID 11076394, 11076396, 14579113
   MetaNetX MNXR106094 Closed in the default model.

288. Transport of Prostaglandin E2, Endoplasmatic Reticulum (MAR11366), EC 6.2.1.2
   prostaglandin E2 [endoplasmic reticulum] ⇌ prostaglandin E2 [cytosol]
   Rhea 50987, 50984

289. MAR06120
   glutathionyl-leukotriene C4 [cytosol] + HCO3- [cytosol] + prostaglandin E2 [extracellular] → glutathionyl-leukotriene C4 [extracellular] + HCO3- [extracellular] + prostaglandin E2 [cytosol]
   Genes: SLCO1A2 and SLCO1B3
   Evidence: PMID 14579113, 11076396
   MetaNetX MNXR106112 Closed in the default model.

290. MAR06121
   HCO3- [cytosol] + prostaglandin E2 [extracellular] + S-glutathionyl-2-4-dinitrobenzene [cytosol] → HCO3- [extracellular] + prostaglandin E2 [cytosol] + S-glutathionyl-2-4-dinitrobenzene [extracellular]
   Genes: SLCO1A2 and SLCO1B3
   Evidence: PMID 14579113, 11076396
   MetaNetX MNXR106113 Closed in the default model.

291. MAR06122
   HCO3- [cytosol] + prostaglandin E2 [extracellular] + S-glutathionyl-ethacrynic acid [cytosol] → HCO3- [extracellular] + prostaglandin E2 [cytosol] + S-glutathionyl-ethacrynic acid [extracellular]
   Genes: SLCO1A2 and SLCO1B3
   Evidence: PMID 14579113, 11076396
   MetaNetX MNXR106114 Closed in the default model.